AGORA2 Streptococcus agalactiae FSL S3 034: O-glycan degradation
Organism: Streptococcus agalactiae FSL S3 034
4 reactions and 1 gene.

1. GD1b synthase
   CMP-N-acetyl-beta-neuraminate(2-) + ganglioside GM1 <-> CMP + GD1b + H+  (cytosol)
   Genes: SAG0019_RS0107025

2. GD2 synthase
   N-Acetyl-D-galactosaminyl-1,4-beta-N-acetylneuraminyl-2,3-alpha-D- galactosyl-1,4-beta-D-glucosylceramide + CMP-N-acetyl-beta-neuraminate(2-) <-> CMP + GD2 + H+  (cytosol)
   Genes: SAG0019_RS0107025

3. GQ1 synthase
   CMP-N-acetyl-beta-neuraminate(2-) + GT1a <-> CMP + GQ1 + H+  (cytosol)
   Genes: SAG0019_RS0107025

4. GT1b synthase
   CMP-N-acetyl-beta-neuraminate(2-) + N-acetylneuraminosyl-D-galactosyl-N-acetyl-D-galactosaminyl-(N-acetylneuraminosyl)-D-galactosyl-D-glucosylceramide dianion <-> CMP + GT1b + H+  (cytosol)
   Genes: SAG0019_RS0107025